GCA_036503815.1 (dienerlab/2026_strain_course): L-lysine fermentation to acetate and butanoate
Organism: an organism or community that the file does not name
23 reactions and 10 genes.

1. ATP:acetate phosphotransferase, EC 2.7.2.1
   ATP + Acetate <=> ADP + Acetylphosphate  (cytosol)
   Genes: AP027764_1_1356 or AP027764_1_1357 or AP027764_1_1497 or AP027764_1_2029 or AP027764_1_647
   KEGG R00315; MetaNetX MNXR95269

2. acetyl-CoA:phosphate acetyltransferase, EC 2.3.1.8
   Phosphate + Acetyl-CoA <=> CoA + Acetylphosphate  (cytosol)
   Genes: AP027764_1_1359 or AP027764_1_1496
   KEGG R00230; MetaNetX MNXR103319

3. Succinyl-CoA:acetyl-CoA C-acyltransferase, EC 2.3.1.16, 2.3.1.9
   CoA + 3-Oxoadipyl-CoA => Acetyl-CoA + Succinyl-CoA  (cytosol)
   Genes: AP027764_1_1451 or AP027764_1_4415 or AP027764_1_939
   KEGG R00829; MetaNetX MNXR94967

4. Acetyl-CoA:acetyl-CoA C-acetyltransferase, EC 2.3.1.16, 2.3.1.9
   2 Acetyl-CoA <=> CoA + Acetoacetyl-CoA  (cytosol)
   Genes: AP027764_1_1451 or AP027764_1_4415 or AP027764_1_939
   KEGG R00238; MetaNetX MNXR95194

5. acetyl-CoA:propanoyl-CoA 2-C-acetyltransferase, EC 2.3.1.16, 2.3.1.9
   Acetyl-CoA + Propionyl-CoA <=> CoA + 2-Methylacetoacetyl-CoA  (cytosol)
   Genes: AP027764_1_1451 or AP027764_1_4415 or AP027764_1_939
   KEGG R00927; MetaNetX MNXR95195

6. butanoyl-CoA:acetyl-CoA C-butanoyltransferase, EC 2.3.1.16, 2.3.1.9
   Acetyl-CoA + Butyryl-CoA <=> CoA + 3-Oxohexanoyl-CoA  (cytosol)
   Genes: AP027764_1_1451 or AP027764_1_4415 or AP027764_1_939
   KEGG R01177; MetaNetX MNXR95196

7. Octanoyl-CoA:acetyl-CoA C-acyltransferase, EC 2.3.1.16, 2.3.1.9
   Acetyl-CoA + Octanoyl-CoA <=> CoA + 3-Oxodecanoyl-CoA  (cytosol)
   Genes: AP027764_1_1451 or AP027764_1_4415 or AP027764_1_939
   KEGG R03778; MetaNetX MNXR95198

8. myristoyl-CoA:acetylCoA C-myristoyltransferase, EC 2.3.1.16, 2.3.1.9
   Acetyl-CoA + Myristoyl-CoA <=> CoA + 3-Oxopalmitoyl-CoA  (cytosol)
   Genes: AP027764_1_1451 or AP027764_1_4415 or AP027764_1_939
   KEGG R03991; MetaNetX MNXR95203

9. Decanoyl-CoA:acetyl-CoA C-acyltransferase, EC 2.3.1.16, 2.3.1.9
   Acetyl-CoA + Decanoyl-CoA <=> CoA + 3-Oxododecanoyl-CoA  (cytosol)
   Genes: AP027764_1_1451 or AP027764_1_4415 or AP027764_1_939
   KEGG R04742; MetaNetX MNXR95200

10. Hexanoyl-CoA:acetyl-CoA C-acyltransferase, EC 2.3.1.16, 2.3.1.9
   Acetyl-CoA + Hexanoyl-CoA <=> CoA + 3-Oxooctanoyl-CoA  (cytosol)
   Genes: AP027764_1_1451 or AP027764_1_4415 or AP027764_1_939
   KEGG R04747; MetaNetX MNXR109092

11. rxn03796, EC 2.3.1.16, 2.3.1.9
   CoA + Benzoyl acetyl-CoA <=> H+ + Acetyl-CoA + Benzoyl-CoA  (cytosol)
   Genes: AP027764_1_1451 or AP027764_1_4415 or AP027764_1_939
   KEGG R05506; MetaNetX MNXR109642

12. Acyl-CoA:acetyl-CoA C-acyltransferase, EC 2.3.1.16, 2.3.1.9
   Acetyl-CoA + Acyl-CoA <=> CoA + 3-Oxoacyl-CoA  (cytosol)
   Genes: AP027764_1_1451 or AP027764_1_4415 or AP027764_1_939
   KEGG R00391; MetaNetX MNXR100928

13. Lauroyl-CoA:acetyl-CoA C-acyltransferase, EC 2.3.1.16, 2.3.1.9
   Acetyl-CoA + Lauroyl-CoA <=> CoA + 3-Oxotetradecanoyl-CoA  (cytosol)
   Genes: AP027764_1_1451 or AP027764_1_4415 or AP027764_1_939
   KEGG R03858; MetaNetX MNXR95201

14. rxn07681, EC 2.3.1.16, 2.3.1.9
   Acetyl-CoA + OPC6-CoA <=> CoA + 3-Oxo-OPC8-CoA  (cytosol)
   Genes: AP027764_1_1451 or AP027764_1_4415 or AP027764_1_939
   KEGG R07891; MetaNetX MNXR111474

15. rxn07685, EC 2.3.1.16, 2.3.1.9
   Acetyl-CoA + OPC4-CoA <=> CoA + 3-Oxo-OPC6-CoA  (cytosol)
   Genes: AP027764_1_1451 or AP027764_1_4415 or AP027764_1_939
   KEGG R07895; MetaNetX MNXR111478

16. rxn07689, EC 2.3.1.16, 2.3.1.9
   Acetyl-CoA + (+)-7-Isojasmonic acid CoA <=> CoA + 3-Oxo-OPC4-CoA  (cytosol)
   Genes: AP027764_1_1451 or AP027764_1_4415 or AP027764_1_939
   KEGG R07899; MetaNetX MNXR111482

17. rxn07727, EC 2.3.1.16, 2.3.1.9
   Acetyl-CoA + (4Z,7Z,10Z,13Z,16Z,19Z)-Docosahexaenoyl-CoA <=> CoA + (6Z,9Z,12Z,15Z,18Z,21Z)-3-Oxotetracosahexa-6,9,12,15,18,21-enoyl-CoA  (cytosol)
   Genes: AP027764_1_1451 or AP027764_1_4415 or AP027764_1_939
   KEGG R07937; MetaNetX MNXR111520

18. rxn07743, EC 2.3.1.16, 2.3.1.9
   Acetyl-CoA + (4Z,7Z,10Z,13Z,16Z)-Docosapentaenoyl-CoA <=> CoA + (6Z,9Z,12Z,15Z,18Z)-3-Oxotetracosapenta-6,9,12,15,18-enoyl-CoA  (cytosol)
   Genes: AP027764_1_1451 or AP027764_1_4415 or AP027764_1_939
   KEGG R07953; MetaNetX MNXR111536

19. 7-methyl-3-oxo-6-octenoyl-CoA:acetyl-CoA C-acyltransferase, EC 2.3.1.16, 2.3.1.9
   CoA + 7-Methyl-3-oxo-6-octenoyl-CoA <=> Acetyl-CoA + 5-Methylhex-4-enoyl-CoA  (cytosol)
   Genes: AP027764_1_1451 or AP027764_1_4415 or AP027764_1_939
   KEGG R08091; MetaNetX MNXR111670

20. 3-methylcrotonyl-CoA:acetyl-CoA C-acyltransferase, EC 2.3.1.16, 2.3.1.9
   CoA + 5-Methyl-3-oxo-4-hexenoyl-CoA <=> H+ + Acetyl-CoA + Dimethylacryloyl-CoA  (cytosol)
   Genes: AP027764_1_1451 or AP027764_1_4415 or AP027764_1_939
   KEGG R08095; MetaNetX MNXR111674

21. ATP:propanoate phosphotransferase, EC 2.7.2.15, 2.7.2.1
   ATP + Propionate <=> ADP + Propionyl phosphate  (cytosol)
   Genes: AP027764_1_1356 or AP027764_1_1357 or AP027764_1_1497 or AP027764_1_2029 or AP027764_1_647
   KEGG R01353; MetaNetX MNXR106946

22. acetyl-CoA C-acyltransferase, putative / 3-ketoacyl-CoA thiolase, putative, EC 2.3.1.16, 2.3.1.9
   CoA + 3alpha,7alpha-Dihydroxy-5beta-24-oxocholestanoyl-CoA => Propionyl-CoA + Chenodeoxyglycocholoyl-CoA  (cytosol)
   Genes: AP027764_1_1451 or AP027764_1_4415 or AP027764_1_939

23. 3-ketoacyl-CoA thiolase, EC 2.3.1.16, 2.3.1.9
   CoA + 3-Oxostearoyl-CoA => H+ + Acetyl-CoA + Palmitoyl-CoA  (cytosol)
   Genes: AP027764_1_1451 or AP027764_1_4415 or AP027764_1_939